Cardiolipin Biosynthesis CL(22:5(7Z,10Z,13Z,16Z,19Z)/20:2(11Z,14Z)/22:6(4Z,7Z,10Z,13Z,16Z,19Z)/18:2(9Z,12Z)) (SMP0330917)

Organism: Mus musculus
Category: Metabolite Pathway / Metabolic

Summary:
Cardiolipin (CL) is an important component of the inner mitochondrial membrane where it constitutes about 20% of the total lipid composition. It is essential for the optimal function of numerous enzymes that are involved in mitochondrial energy metabolism (Wikipedia). Cardiolipin biosynthesis occurs mainly in the mitochondria, but there also exists an alternative synthesis route for CDP-diacylglycerol that takes place in the endoplasmic reticulum. This second route may supplement this pathway. All membrane-localized enzymes are coloured dark green in the image. First, dihydroxyacetone phosphate (or glycerone phosphate) from glycolysis is used by the cytosolic enzyme glycerol-3-phosphate dehydrogenase [NAD(+)] to synthesize sn-glycerol 3-phosphate. Second, the mitochondrial outer membrane enzyme glycerol-3-phosphate acyltransferase esterifies an acyl-group to the sn-1 position of sn-glycerol 3-phosphate to form 1-acyl-sn-glycerol 3-phosphate (lysophosphatidic acid or LPA). Third, the enzyme 1-acyl-sn-glycerol-3-phosphate acyltransferase converts LPA into phosphatidic acid (PA or 1,2-diacyl-sn-glycerol 3-phosphate) by esterifying an acyl-group to the sn-2 position of the glycerol backbone. PA is then transferred to the inner mitochondrial membrane to continue cardiolipin synthesis. Fourth, magnesium-dependent phosphatidate cytidylyltransferase catalyzes the conversion of PA into CDP-diacylglycerol. Fifth, CDP-diacylglycerol--glycerol-3-phosphate 3-phosphatidyltransferase synthesizes phosphatidylglycerophosphate (PGP). Sixth, phosphatidylglycerophosphatase and protein-tyrosine phosphatase dephosphorylates PGP to form phosphatidylglycerol (PG). Last, cardiolipin synthase catalyzes the synthesis of cardiolipin by transferring a phosphatidyl group from a second CDP-diacylglycerol to PG. It requires a divalent metal cation cofactor.

References:
PMID 3027100, PMID 3755721, PMID 3015943, PMID 1721057, PMID 16682971, PMID 16141072